One subsystem of 1816695.3 (emmamglass/ProbioticsAndWomensHealth), a genome-scale metabolic model of Bacillus tuaregi: 46 reactions and 60 genes.
The model file names no subsystems; reactions are grouped by the subsystem or pathway that their identifiers have in BiGG, VMH, KEGG or MetaCyc, so a group may be only a fragment of its pathway.
Identifiers like baci:B1NLA3E_18730 are KEGG genes, often of other species, which seem to stand in for this genome's matching genes.

1. 5'-Nucleotidase (Dcmp), EC 3.1.3.-, 3.1.3.5
   dCMP + H2O → Deoxycytidine + Phosphate  (cytosol)
   Genes: baci:B1NLA3E_18730 or mdv:C5Q96_06450 or bih:BIP78_1623 or hhd:HBHAL_4447 or bif:N288_23355 or pdh:B9T62_01610 or lyg:C1N55_10655 or paek:D3873_03010 or bxi:BK049_03570 or pasa:BAOM_2121 or tco:Theco_3574

2. Deoxycytidine aminohydrolase, EC 3.5.4.14, 3.5.4.5
   H2O + H+ + Deoxycytidine ⇌ NH3 + Deoxyuridine  (cytosol)
   Genes: nmk:CHR53_25105 or dau:Daud_2046

3. deoxyuridine:orthophosphate 2-deoxy-D-ribosyltransferase, EC 2.4.2.1, 2.4.2.23, 2.4.2.3
   Phosphate + Deoxyuridine ⇌ Uracil + deoxyribose-1-phosphate  (cytosol)
   Genes: bon:A361_18630 or nmk:CHR53_25115 or nmk:CHR53_25125

4. UMP diphosphorylase, EC 2.4.2.9
   Uracil + PRPP → PPi + H+ + UMP  (cytosol)
   Genes: bacq:DOE78_23735 or bif:N288_09315

5. Rxnqt-4150, EC 3.1.3.5
   UMP + H2O → Uridine + Phosphate  (cytosol)
   Genes: baci:B1NLA3E_18730 or mdv:C5Q96_06450 or bih:BIP78_1623 or hhd:HBHAL_4447 or bif:N288_23355 or pdh:B9T62_01610 or lyg:C1N55_10655 or paek:D3873_03010 or bxi:BK049_03570 or pasa:BAOM_2121 or tco:Theco_3574

6. Cytidine Deaminase, EC 3.5.4.5
   H2O + H+ + Cytidine ⇌ NH3 + Uridine  (cytosol)
   Genes: nmk:CHR53_25105 or dau:Daud_2046

7. Uridine:Phosphate Alpha-D-Ribosyltransferase, EC 2.4.2.2, 2.4.2.3
   Phosphate + Uridine ⇌ Uracil + Ribose 1-phosphate  (cytosol)
   Genes: nmk:CHR53_25115

8. Cytidine:orthophosphate alpha-D-ribosyltransferase, EC 2.4.2.2
   Cytosine + Ribose 1-phosphate → Phosphate + Cytidine  (cytosol)
   Genes: nmk:CHR53_25115

9. Ump Kinase, EC 2.7.4.14, 2.7.4.22, 2.7.4.4
   ATP + H+ + UMP ⇌ ADP + UDP  (cytosol)
   Genes: bmet:BMMGA3_10855 or bacq:DOE78_08330

10. Thymidine:Phosphate Deoxy-Alpha-D-Ribosyltransferase, EC 2.4.2.2, 2.4.2.4
   Phosphate + Thymidine ⇌ deoxyribose-1-phosphate + Thymine  (cytosol)
   Genes: nmk:CHR53_25115

11. 5-Methylcytosine aminohydrolase, EC 3.5.4.1
   5-Methylcytosine + H2O + H+ ⇌ Thymine + NH3  (cytosol)
   Genes: plut:EI981_21100

12. ATP:deoxyuridine 5'-phosphotransferase, EC 2.7.1.21
   ATP + Deoxyuridine ⇌ ADP + H+ + dUMP  (cytosol)
   Genes: lpak:GDS87_02855

13. 5'-Nucleotidase (Dump), EC 3.1.3.5
   dUMP + H2O → Deoxyuridine + Phosphate  (cytosol)
   Genes: baci:B1NLA3E_18730 or mdv:C5Q96_06450 or bih:BIP78_1623 or hhd:HBHAL_4447 or bif:N288_23355 or pdh:B9T62_01610 or lyg:C1N55_10655 or paek:D3873_03010 or bxi:BK049_03570 or pasa:BAOM_2121 or tco:Theco_3574

14. Dcmp Aminohydrolase, EC 3.5.4.12
   H2O + H+ + dCMP ⇌ NH3 + dUMP  (cytosol)
   Genes: brw:GOP56_22645

15. 5,10-Methylenetetrahydrofolate:dUMP C-methyltransferase, EC 2.1.1.45
   5-10-Methylenetetrahydrofolate + dUMP → dTMP + Dihydrofolate  (cytosol)
   Genes: bmyc:DJ92_4797

16. 5'-nucleotidase (dTMP), EC 3.1.3.35, 3.1.3.5
   dTMP + H2O → Thymidine + Phosphate  (cytosol)
   Genes: baci:B1NLA3E_18730 or mdv:C5Q96_06450 or bih:BIP78_1623 or hhd:HBHAL_4447 or bif:N288_23355 or pdh:B9T62_01610 or lyg:C1N55_10655 or paek:D3873_03010 or bxi:BK049_03570 or pasa:BAOM_2121 or tco:Theco_3574

17. ATP:thymidine 5'-phosphotransferase, EC 2.7.1.21
   Thymidine + ATP ⇌ dTMP + ADP + H+  (cytosol)
   Genes: lpak:GDS87_02855

18. Thymidylate Kinase, EC 2.7.4.12, 2.7.4.13, 2.7.4.9
   ATP + H+ + dTMP ⇌ ADP + dTDP  (cytosol)
   Genes: bmet:BMMGA3_00180

19. Dtdp Phosphotransferase, EC 2.7.4.6
   ATP + dTDP ⇌ ADP + TTP  (cytosol)
   Genes: bon:A361_19465

20. ATP:dUMP phosphotransferase, EC 2.7.4.4, 2.7.4.9
   ATP + H+ + dUMP ⇌ ADP + dUDP  (cytosol)
   Genes: bmet:BMMGA3_00180

21. 2'-Deoxyuridine 5'-diphosphate:oxidized-thioredoxin, EC 1.17.4.1
   UDP + trdrd ⇌ dUDP + H2O + trdox  (cytosol)
   Genes: bko:CKF48_18050 or bmet:BMMGA3_11515

22. Dudp Phosphotransferase, EC 2.7.4.6
   ATP + dUDP ⇌ ADP + dUTP  (cytosol)
   Genes: bon:A361_19465

23. Dutp Pyrophosphatase, EC 3.6.1.19, 3.6.1.23
   dUTP + H2O → PPi + 2 H+ + dUMP  (cytosol)
   Genes: ntr:B0W44_04475 or pbq:C3V37_07720 or bif:N288_19310

24. Thioredoxin Reductase (Nadph), EC 1.6.4.5, 1.8.1.9
   trdox + NADPH + H+ ⇌ trdrd + NADP  (cytosol)
   Genes: tfa:BW733_11380 or naf:GQ61_07395 or baci:B1NLA3E_19325 or thac:CSC3H3_18215 or myn:MyAD_13165 or nmk:CHR53_22180 or taci:TDSAC_0959 or bif:N288_24290 or mgly:NCTC10194_00726 or tco:Theco_3073 or bcy:Bcer98_1217 or mcht:MCHIJ_41150 or bse:Bsel_0706

25. 2'-Deoxycytidine diphosphate:oxidized-thioredoxin 2'-oxidoreductase, EC 1.17.4.1
   CDP + trdrd ⇌ dCDP + H2O + trdox  (cytosol)
   Genes: bko:CKF48_18050 or bmet:BMMGA3_11515

26. Cytidylate Kinase, EC 2.7.4.14, 2.7.4.25
   ATP + H+ + dCMP ⇌ ADP + dCDP  (cytosol)
   Genes: bmet:BMMGA3_10855

27. Dcdp Phosphotransferase, EC 2.7.4.6
   ATP + dCDP ⇌ dCTP + ADP  (cytosol)
   Genes: bon:A361_19465

28. Cytidine-5'-Monophosphate Phosphohydrolase, EC 3.1.3.5, 3.1.3.91
   CMP + H2O → Cytidine + Phosphate  (cytosol)
   Genes: baci:B1NLA3E_18730 or mdv:C5Q96_06450 or bih:BIP78_1623 or hhd:HBHAL_4447 or bif:N288_23355 or pdh:B9T62_01610 or lyg:C1N55_10655 or paek:D3873_03010 or bxi:BK049_03570 or pasa:BAOM_2121 or tco:Theco_3574

29. Cytidine-5'-Monophosphate Phosphoribohydrolase, EC 3.2.2.10
   H2O + CMP ⇌ Cytosine + alpha-D-Ribose 5-phosphate  (cytosol)
   Genes: thig:FE785_09640

30. Cytosine aminohydrolase, EC 3.5.4.1
   H2O + H+ + Cytosine → NH3 + Uracil  (cytosol)
   Genes: plut:EI981_21100

31. Cytidylate Kinase, EC 2.7.4.14, 2.7.4.25
   ATP + CMP + H+ ⇌ ADP + CDP  (cytosol)
   Genes: bmet:BMMGA3_10855

32. ATP:CDP phosphotransferase, EC 2.7.4.6
   ATP + CDP ⇌ ADP + CTP  (cytosol)
   Genes: bon:A361_19465

33. Ctp Diphosphohydrolase (Diphosphate-Forming), EC 3.6.1.-, 3.6.1.65, 3.6.1.8
   CTP + H2O → PPi + CMP + 2 H+  (cytosol)
   Genes: mpri:MP3633_2792

34. CARBPSYN-RXN, EC 6.3.5.5
   H2O + 2 ATP + L-Glutamine + H2CO3 → 2 ADP + Phosphate + L-Glutamate + 2 H+ + Carbamoylphosphate  (cytosol)
   Genes: bcir:C2I06_00510 or bmet:BMMGA3_05805 or bcir:C2I06_00515 or haxi:HAALTHF_04080n or bon:A361_09345

35. ASPCARBTRANS-RXN, EC 2.1.3.2
   L-Aspartate + Carbamoylphosphate → N-Carbamoyl-L-aspartate + Phosphate + H+  (cytosol)
   Genes: smag:AN936_04810 or bcir:C2I06_03080

36. Dihydroorotase, EC 3.5.2.3
   H+ + N-Carbamoyl-L-aspartate ⇌ H2O + S-Dihydroorotate  (cytosol)
   Genes: bmet:BMMGA3_05795

37. (S)-Dihydroorotate:Nad+ Oxidoreductase, EC 1.3.1.14, 1.3.3.2
   S-Dihydroorotate + NAD ⇌ NADH + H+ + Orotate  (cytosol)
   Genes: thm:CL1_1365 or nmk:CHR53_09385

38. OPRT, EC 2.4.2.10
   Orotidylic acid + PPi + H+ ⇌ Orotate + PRPP  (cytosol)
   Genes: bmet:BMMGA3_05825

39. P1,P4-Bis(5'-Uridyl)-Tetraphosphate Uridylohydrolase, EC 3.6.1.17
   UppppU + H2O → UTP + H+ + UMP  (cytosol)
   Genes: hhw:NCTC503_00145

40. CTP synthase, EC 6.3.4.2
   H2O + ATP + L-Glutamine + UTP → ADP + Phosphate + L-Glutamate + CTP + 2 H+  (cytosol)
   Genes: bmet:BMMGA3_16140

41. Utp:Ammonia Ligase (Adp-Forming), EC 6.3.4.2
   ATP + NH3 + UTP → ADP + Phosphate + CTP + 2 H+  (cytosol)
   Genes: bmet:BMMGA3_16140

42. ATP:UDP phosphotransferase, EC 2.7.4.6
   ATP + UDP ⇌ ADP + UTP  (cytosol)
   Genes: bon:A361_19465

43. Uridine triphosphate pyrophosphohydrolase, EC 3.6.1.19, 3.6.1.8
   H2O + UTP → PPi + 2 H+ + UMP  (cytosol)
   Genes: mpri:MP3633_2792

44. Atp:2'-Deoxy-5-Hydroxymethylcytidine-5'-Diphosphate Phosphotransferase, EC 2.7.4.6
   2'-Deoxy-5-hydroxymethylcytidine-5'-diphosphate + ATP ⇌ 2'-Deoxy-5-hydroxymethylcytidine-5'-triphosphate + ADP  (cytosol)
   Genes: bon:A361_19465

45. Udpglucose Pyrophosphohydrolase, EC 3.6.1.45, 3.6.1.8, 3.6.1.9
   H2O + UDP-glucose → 2 H+ + Glucose-1-phosphate + UMP  (cytosol)
   Genes: mpri:MP3633_2792

46. ODCase, EC 4.1.1.23
   H+ + Orotidylic acid → CO2 + UMP  (cytosol)
   Genes: gst:HW35_16500

Genes: baci:B1NLA3E_18730, mdv:C5Q96_06450, bih:BIP78_1623, hhd:HBHAL_4447, bif:N288_23355, pdh:B9T62_01610, lyg:C1N55_10655, paek:D3873_03010, bxi:BK049_03570, pasa:BAOM_2121, tco:Theco_3574, brw:GOP56_22645, bacq:DOE78_23735, bif:N288_09315, thig:FE785_09640, tfa:BW733_11380, naf:GQ61_07395, baci:B1NLA3E_19325, thac:CSC3H3_18215, myn:MyAD_13165, nmk:CHR53_22180, taci:TDSAC_0959, bif:N288_24290, mgly:NCTC10194_00726, tco:Theco_3073, bcy:Bcer98_1217, mcht:MCHIJ_41150, bse:Bsel_0706, plut:EI981_21100, bko:CKF48_18050, bmet:BMMGA3_11515, nmk:CHR53_25105, dau:Daud_2046, bon:A361_18630, nmk:CHR53_25115, nmk:CHR53_25125, bmet:BMMGA3_10855, bacq:DOE78_08330, bcir:C2I06_00510, bmet:BMMGA3_05805, bcir:C2I06_00515, haxi:HAALTHF_04080n, bon:A361_09345, ntr:B0W44_04475, pbq:C3V37_07720, bif:N288_19310, bmyc:DJ92_4797, bmet:BMMGA3_16140, smag:AN936_04810, bcir:C2I06_03080, bmet:BMMGA3_05825, hhw:NCTC503_00145, bmet:BMMGA3_00180, lpak:GDS87_02855, bon:A361_19465, thm:CL1_1365, nmk:CHR53_09385, mpri:MP3633_2792, bmet:BMMGA3_05795, gst:HW35_16500

Subsystem: Pyrimidine metabolism